peptidoglycan biosynthesis II (staphylococci) in an organism or community that the file does not name
Subsystem of UTI89 (PaulineGHG/aucomana), a genome-scale metabolic model of an organism or community that the file does not name. It holds 5 reactions and 10 genes.

reaction | equation | compartment | EC | gene rule | PMID
penicillin-binding protein 1A | 2 ditrans,octacis-undecaprenyldiphospho-N-acetyl-(N-acetylglucosaminyl)muramoyl-L-alanyl-γ-D-isoglutaminyl-L-lysyl-(glycyl)5-D-alanyl-D-alanine => H+ + a peptidoglycan dimer (S. aureus) + di-trans,octa-cis-undecaprenyl diphosphate | cytosol | - | (UTI89_C0093) or (UTI89_C0164) or (UTI89_C3644) or (UTI89_C3894) | -
hypothetical protein | 2 a peptidoglycan dimer (S. aureus) => a peptidoglycan with D,D cross-link (S. aureus) + D-alanine | cytosol | - | (UTI89_C0634) or (UTI89_C3615) or (UTI89_C0842) or (UTI89_C0634 and UTI89_C0842) or (UTI89_C2208) | -
phospho-N-acetylmuramoyl-pentapeptide- transferase | UDP-N-acetyl-α-D-muramoyl-L-alanyl-γ-D-glutamyl-L-lysyl-D-alanyl-D-alanine + di-trans,octa-cis-undecaprenyl phosphate <=> undecaprenyl-diphospho-N-acetylmuramoyl-L-alanyl-γ-D-glutamyl-L-lysyl- D-alanyl-D-alanine + UMP | cytosol | - | UTI89_C0096 | -
UDP-N-acetylglucosamine--N-acetylmuramyl- (pentapeptide) pyrophosphoryl-undecaprenol N-acetylglucosamine transferase | undecaprenyl-diphospho-N-acetylmuramoyl-L-alanyl-γ-D-glutamyl-L-lysyl- D-alanyl-D-alanine + UDP-N-acetyl-α-D-glucosamine => H+ + ditrans,octacis-undecaprenyldiphospho-N-acetyl-(N-acetyl-β-D-glucosaminyl)muramoyl-L-alanyl-γ-D-glutamyl-L-lysyl-D-alanyl-D-alanine + UDP | cytosol | - | UTI89_C0099 | -
penicillin-binding protein 1A | a peptidoglycan with (L-alanyl-γ-D-glutamyl-L-lysyl-D-alanyl-D-alanine) pentapeptide + ditrans,octacis-undecaprenyldiphospho-N-acetyl-(N-acetyl-β-D-glucosaminyl)muramoyl-L-alanyl-γ-D-glutamyl-L-lysyl-D-alanyl-D-alanine => di-trans,octa-cis-undecaprenyl diphosphate + a peptidoglycan with (L-alanyl-γ-D-glutamyl-L-lysyl-D-alanyl-D-alanine) pentapeptide | cytosol | - | (UTI89_C0164) or (UTI89_C0093) or (UTI89_C3644) or (UTI89_C3894) | -

Genes: UTI89_C0634, UTI89_C3615, UTI89_C0842, UTI89_C2208, UTI89_C0093, UTI89_C0164, UTI89_C3644, UTI89_C3894, UTI89_C0096, UTI89_C0099